One subsystem of AGORA2 Serratia marcescens LCT SM213, a genome-scale metabolic model of Serratia marcescens LCT SM213, version 2.01: 382 reactions (part 2 of 2).

192. Gly-Cys diffusion extracellular to periplasm
   Gly-Cys [extracellular space] <-> Gly-Cys [periplasm]

193. Gly-Cys ABC transporter, periplasmatic
   ATP [cytosol] + Gly-Cys [periplasm] + H2O [cytosol] -> ADP [cytosol] + Gly-Cys [cytosol] + H+ [cytosol] + phosphate [cytosol]

194. Glycerol diffusion extracellular to periplasm
   Glycerol [extracellular space] <-> Glycerol [periplasm]

195. Glycerol Transport via Channel, periplasmatic
   Glycerol [cytosol] <-> Glycerol [periplasm]

196. Glycyl-L-glutamine diffusion extracellular to periplasm
   Glycyl-L-glutamine [extracellular space] <-> Glycyl-L-glutamine [periplasm]

197. Glycyl-L-glutamine transport via ABC system, periplasmatic
   ATP [cytosol] + Glycyl-L-glutamine [periplasm] + H2O [cytosol] -> ADP [cytosol] + Glycyl-L-glutamine [cytosol] + H+ [cytosol] + phosphate [cytosol]

198. Glycyl-L-glutamate diffusion extracellular to periplasm
   Glycyl-L-glutamate [extracellular space] <-> Glycyl-L-glutamate [periplasm]

199. Glycyl-L-glutamate transport via ABC system, periplasmatic
   ATP [cytosol] + Glycyl-L-glutamate [periplasm] + H2O [cytosol] -> ADP [cytosol] + Glycyl-L-glutamate [cytosol] + H+ [cytosol] + phosphate [cytosol]

200. Glycylleucine diffusion extracellular to periplasm
   Glycylleucine [extracellular space] <-> Glycylleucine [periplasm]

201. Transport of Glycylleucine by the Apical Pept1 Amino Acid Transporters, periplasmatic
   Glycylleucine [periplasm] + H+ [periplasm] -> Glycylleucine [cytosol] + H+ [cytosol]

202. Glycyl-L-methionine diffusion extracellular to periplasm
   Glycyl-L-methionine [extracellular space] <-> Glycyl-L-methionine [periplasm]

203. Glycyl-L-methionine transport via ABC system, periplasmatic
   ATP [cytosol] + Glycyl-L-methionine [periplasm] + H2O [cytosol] -> ADP [cytosol] + Glycyl-L-methionine [cytosol] + H+ [cytosol] + phosphate [cytosol]

204. Glycylphenylalanine diffusion extracellular to periplasm
   Glycylphenylalanine [extracellular space] <-> Glycylphenylalanine [periplasm]

205. Glycyl-L-phenylalanine transport via ABC system, periplasmatic
   ATP [cytosol] + Glycylphenylalanine [periplasm] + H2O [cytosol] -> ADP [cytosol] + Glycylphenylalanine [cytosol] + H+ [cytosol] + phosphate [cytosol]

206. Glycylproline diffusion extracellular to periplasm
   Glycylproline [extracellular space] <-> Glycylproline [periplasm]

207. Glycyl-L-proline transport via ABC system, periplasmatic
   ATP [cytosol] + Glycylproline [periplasm] + H2O [cytosol] -> ADP [cytosol] + Glycylproline [cytosol] + H+ [cytosol] + phosphate [cytosol]

208. Glycyl-L-tyrosine diffusion extracellular to periplasm
   Glycyl-L-tyrosine [extracellular space] <-> Glycyl-L-tyrosine [periplasm]

209. Glycyl-L-tyrosine transport via ABC system, periplasmatic
   ATP [cytosol] + Glycyl-L-tyrosine [periplasm] + H2O [cytosol] -> ADP [cytosol] + Glycyl-L-tyrosine [cytosol] + H+ [cytosol] + phosphate [cytosol]

210. Glycine diffusion extracellular to periplasm
   Glycine [extracellular space] <-> Glycine [periplasm]

211. Glycine Reversible Transport via Proton Symport, periplasmatic
   Glycine [periplasm] + H+ [periplasm] <-> Glycine [cytosol] + H+ [cytosol]

212. Water diffusion extracellular to periplasm
   H2O [extracellular space] <-> H2O [periplasm]

213. H2O Transport via Diffusion, periplasmatic
   H2O [periplasm] <-> H2O [cytosol]

214. Hexadecanoate (n-C16:0) diffusion extracellular to periplasm
   Hexadecanoate (n-C16:0) [extracellular space] <-> Hexadecanoate (n-C16:0) [periplasm]

215. Hexadecanoate transport via proton symport, periplasmatic
   H+ [periplasm] + Hexadecanoate (n-C16:0) [periplasm] -> H+ [cytosol] + Hexadecanoate (n-C16:0) [cytosol]

216. hexanesulfonate diffusion extracellular to periplasm
   hexanesulfonate [extracellular space] <-> hexanesulfonate [periplasm]

217. hexanesulfonate transport via ABC system, periplasmatic
   ATP [cytosol] + H2O [cytosol] + hexanesulfonate [periplasm] -> ADP [cytosol] + H+ [cytosol] + hexanesulfonate [cytosol] + phosphate [cytosol]

218. Mercury (Hg+2) ABC transporter, periplasmatic
   ATP [cytosol] + H2O [cytosol] + Hg2+ [cytosol] -> ADP [cytosol] + H+ [cytosol] + Hg2+ [periplasm] + phosphate [cytosol]

219. Hg2+ diffusion extracellular to periplasm
   Hg2+ [extracellular space] <-> Hg2+ [periplasm]

220. L-histidine diffusion extracellular to periplasm
   L-histidine [extracellular space] <-> L-histidine [periplasm]

221. L-histidine transport via ABC system, periplasmatic, EC 3.6.3.21
   ATP [cytosol] + H2O [cytosol] + L-histidine [periplasm] -> ADP [cytosol] + H+ [cytosol] + L-histidine [cytosol] + phosphate [cytosol]

222. L-histidine reversible transport via proton symport, periplasmatic
   H+ [periplasm] + L-histidine [periplasm] <-> H+ [cytosol] + L-histidine [cytosol]

223. Hypoxanthine diffusion extracellular to periplasm
   Hypoxanthine [extracellular space] <-> Hypoxanthine [periplasm]

224. Hypoxanthine Transport, periplasmatic
   Hypoxanthine [periplasm] <-> Hypoxanthine [cytosol]

225. proton diffusion extracellular to periplasm
   H+ [extracellular space] <-> H+ [periplasm]

226. L-isoleucine diffusion extracellular to periplasm
   L-isoleucine [extracellular space] <-> L-isoleucine [periplasm]

227. L-isoleucine transport via ABC system, periplasmatic
   ATP [cytosol] + H2O [cytosol] + L-isoleucine [periplasm] -> ADP [cytosol] + H+ [cytosol] + L-isoleucine [cytosol] + phosphate [cytosol]

228. L-isoleucine reversible transport via proton symport, periplasmatic
   H+ [periplasm] + L-isoleucine [periplasm] <-> H+ [cytosol] + L-isoleucine [cytosol]

229. Indole diffusion extracellular to periplasm
   Indole [extracellular space] <-> Indole [periplasm]

230. Indole transport via proton symport, reversible, periplasmatic
   H+ [periplasm] + Indole [periplasm] <-> H+ [cytosol] + Indole [cytosol]

231. myo-inositol diffusion extracellular to periplasm
   myo-inositol [extracellular space] <-> myo-inositol [periplasm]

232. Transport of Inositol via Proton Symport, periplasmatic
   H+ [periplasm] + myo-inositol [periplasm] <-> H+ [cytosol] + myo-inositol [cytosol]

233. Isethionic acid diffusion extracellular to periplasm
   Isethionic acid [extracellular space] <-> Isethionic acid [periplasm]

234. isethionate transport via ABC system, periplasmatic
   ATP [cytosol] + H2O [cytosol] + Isethionic acid [periplasm] -> ADP [cytosol] + H+ [cytosol] + Isethionic acid [cytosol] + phosphate [cytosol]

235. Lactulose diffusion extracellular to periplasm
   Lactulose [extracellular space] <-> Lactulose [periplasm]

236. D-lactate diffusion extracellular to periplasm
   D-lactate [extracellular space] <-> D-lactate [periplasm]

237. D-Lactate Transport via Proton Symport, periplasmatic
   H+ [periplasm] + D-lactate [periplasm] <-> H+ [cytosol] + D-lactate [cytosol]

238. L-lactate diffusion extracellular to periplasm
   L-lactate [extracellular space] <-> L-lactate [periplasm]

239. L-Lactate Reversible Transport via Proton Symport, periplasmatic
   H+ [periplasm] + L-lactate [periplasm] <-> H+ [cytosol] + L-lactate [cytosol]

240. L-cysteate(1-) diffusion extracellular to periplasm
   L-cysteate(1-) [extracellular space] <-> L-cysteate(1-) [periplasm]

241. L-cysteate transport via ABC system, periplasmatic
   L-cysteate(1-) [periplasm] + ATP [cytosol] + H2O [cytosol] -> L-cysteate(1-) [cytosol] + ADP [cytosol] + H+ [cytosol] + phosphate [cytosol]

242. L-leucine diffusion extracellular to periplasm
   L-leucine [extracellular space] <-> L-leucine [periplasm]

243. L-leucine transport via ABC system, periplasmatic
   ATP [cytosol] + H2O [cytosol] + L-leucine [periplasm] -> ADP [cytosol] + H+ [cytosol] + L-leucine [cytosol] + phosphate [cytosol]

244. L-leucine reversible transport via proton symport, periplasmatic
   H+ [periplasm] + L-leucine [periplasm] <-> H+ [cytosol] + L-leucine [cytosol]

245. L-Lyxose diffusion extracellular to periplasm
   L-Lyxose [extracellular space] <-> L-Lyxose [periplasm]

246. L-lyxose transport via ABC system, periplasmatic
   ATP [cytosol] + H2O [cytosol] + L-Lyxose [periplasm] -> ADP [cytosol] + H+ [cytosol] + L-Lyxose [cytosol] + phosphate [cytosol]

247. Maltohexaose diffusion extracellular to periplasm
   Maltohexaose [extracellular space] <-> Maltohexaose [periplasm]

248. maltohexaose transport via ABC system, periplasmatic
   ATP [cytosol] + H2O [cytosol] + Maltohexaose [periplasm] -> ADP [cytosol] + H+ [cytosol] + Maltohexaose [cytosol] + phosphate [cytosol]

249. maltotriose diffusion extracellular to periplasm
   maltotriose [extracellular space] <-> maltotriose [periplasm]

250. Maltotriose transport via ABC system, periplasmatic, EC 3.6.3
   ATP [cytosol] + H2O [cytosol] + maltotriose [periplasm] -> ADP [cytosol] + H+ [cytosol] + maltotriose [cytosol] + phosphate [cytosol]

251. Maltose diffusion extracellular to periplasm
   Maltose [extracellular space] <-> Maltose [periplasm]

252. maltose transport via ABC system, periplasmatic, EC 3.6.3.19
   ATP [cytosol] + H2O [cytosol] + Maltose [periplasm] -> ADP [cytosol] + H+ [cytosol] + Maltose [cytosol] + phosphate [cytosol]

253. maltose transport via PEP:Pyr PTS, periplasmatic
   Maltose [periplasm] + Phosphoenolpyruvate [cytosol] -> Maltose 6-phosphate [cytosol] + Pyruvate [cytosol]

254. (S)-malate(2-) diffusion extracellular to periplasm
   L-malate [extracellular space] <-> L-malate [periplasm]

255. na1[c]/malate symporter, periplasmatic
   L-malate [periplasm] + Sodium [periplasm] <-> L-malate [cytosol] + Sodium [cytosol]

256. L-malate reversible transport via proton symport, periplasmatic
   H+ [periplasm] + L-malate [periplasm] <-> H+ [cytosol] + L-malate [cytosol]

257. Malate transport via proton symport (2 H), periplasmatic
   2 H+ [periplasm] + L-malate [periplasm] -> 2 H+ [cytosol] + L-malate [cytosol]

258. D-Mannose diffusion extracellular to periplasm
   D-Mannose [extracellular space] <-> D-Mannose [periplasm]

259. mannose transport via ABC transporter, periplasmatic
   ATP [cytosol] + H2O [cytosol] + D-Mannose [periplasm] -> ADP [cytosol] + H+ [cytosol] + D-Mannose [cytosol] + phosphate [cytosol]

260. D-mannose transport via PEP:Pyr PTS, periplasmatic
   D-Mannose [periplasm] + Phosphoenolpyruvate [cytosol] -> D-Mannose 6-phosphate [cytosol] + Pyruvate [cytosol]

261. L-methionyl-L-alanine diffusion extracellular to periplasm
   L-methionyl-L-alanine [extracellular space] <-> L-methionyl-L-alanine [periplasm]

262. L-methionyl-L-alanine transport via ABC system, periplasmatic
   ATP [cytosol] + H2O [cytosol] + L-methionyl-L-alanine [periplasm] -> ADP [cytosol] + H+ [cytosol] + L-methionyl-L-alanine [cytosol] + phosphate [cytosol]

263. L-methionine-R-sulfoxide diffusion extracellular to periplasm
   L-methionine-R-sulfoxide [extracellular space] <-> L-methionine-R-sulfoxide [periplasm]

264. L-methionine R-oxide transport via ABC system, periplasmatic
   ATP [cytosol] + H2O [cytosol] + L-methionine-R-sulfoxide [periplasm] -> ADP [cytosol] + H+ [cytosol] + L-methionine-R-sulfoxide [cytosol] + phosphate [cytosol]

265. L-Methionine Sulfoxide diffusion extracellular to periplasm
   L-Methionine Sulfoxide [extracellular space] <-> L-Methionine Sulfoxide [periplasm]

266. L-methionine S-oxide transport via ABC system, periplasmatic
   ATP [cytosol] + H2O [cytosol] + L-Methionine Sulfoxide [periplasm] -> ADP [cytosol] + H+ [cytosol] + L-Methionine Sulfoxide [cytosol] + phosphate [cytosol]

267. D-Methionine diffusion extracellular to periplasm
   D-Methionine [extracellular space] <-> D-Methionine [periplasm]

268. D-methionine transport via ABC system, periplasmatic
   ATP [cytosol] + H2O [cytosol] + D-Methionine [periplasm] -> ADP [cytosol] + H+ [cytosol] + D-Methionine [cytosol] + phosphate [cytosol]

269. L-methionine diffusion extracellular to periplasm
   L-methionine [extracellular space] <-> L-methionine [periplasm]

270. L-methionine transport via ABC system, periplasmatic
   ATP [cytosol] + H2O [cytosol] + L-methionine [periplasm] -> ADP [cytosol] + H+ [cytosol] + L-methionine [cytosol] + phosphate [cytosol]

271. magnesium diffusion extracellular to periplasm
   magnesium [extracellular space] <-> magnesium [periplasm]

272. magnesium transport via ABC system, periplasmatic
   ATP [cytosol] + H2O [cytosol] + magnesium [periplasm] -> ADP [cytosol] + H+ [cytosol] + magnesium [cytosol] + phosphate [cytosol]

273. magnesium transport in/out via permease (no H+), periplasmatic
   magnesium [cytosol] <-> magnesium [periplasm]

274. Mn2+ diffusion extracellular to periplasm
   Mn2+ [extracellular space] <-> Mn2+ [periplasm]

275. manganese transport via ABC system, periplasmatic
   ATP [cytosol] + H2O [cytosol] + Mn2+ [periplasm] -> ADP [cytosol] + H+ [cytosol] + Mn2+ [cytosol] + phosphate [cytosol]

276. manganese transport in via proton symport, periplasmatic
   H+ [periplasm] + Mn2+ [periplasm] -> H+ [cytosol] + Mn2+ [cytosol]

277. D-Mannitol diffusion extracellular to periplasm
   D-Mannitol [extracellular space] <-> D-Mannitol [periplasm]

278. mannitol transport via PEP:Pyr PTS, periplasmatic
   D-Mannitol [periplasm] + Phosphoenolpyruvate [cytosol] -> D-Mannitol 1-phosphate [cytosol] + Pyruvate [cytosol]

279. 3-(n-Morpholino)Propanesulfonic Acid diffusion extracellular to periplasm
   3-(n-Morpholino)Propanesulfonic Acid [extracellular space] <-> 3-(n-Morpholino)Propanesulfonic Acid [periplasm]

280. MOPS transport via ABC system, periplasmatic
   ATP [cytosol] + H2O [cytosol] + 3-(n-Morpholino)Propanesulfonic Acid [periplasm] -> ADP [cytosol] + H+ [cytosol] + 3-(n-Morpholino)Propanesulfonic Acid [cytosol] + phosphate [cytosol]

281. methanesulfonate diffusion extracellular to periplasm
   methanesulfonate [extracellular space] <-> methanesulfonate [periplasm]

282. methanesulfonate transport via ABC system (periplasm), periplasmatic
   ATP [cytosol] + H2O [cytosol] + methanesulfonate [periplasm] -> ADP [cytosol] + H+ [cytosol] + methanesulfonate [cytosol] + phosphate [cytosol]

283. Sodium diffusion extracellular to periplasm
   Sodium [extracellular space] <-> Sodium [periplasm]

284. sodium transport out via proton antiport, periplasmatic
   H+ [periplasm] + Sodium [cytosol] -> H+ [cytosol] + Sodium [periplasm]

285. Nitrosochloramphenicol diffusion extracellular to periplasm
   Nitrosochloramphenicol [extracellular space] <-> Nitrosochloramphenicol [periplasm]

286. Nitrosochloramphenicol transport, reversible, hypothetical reaction, periplasmatic
   Nitrosochloramphenicol [periplasm] <-> Nitrosochloramphenicol [cytosol]

287. Transport of Ammonium ion, periplasmatic
   Ammonium [periplasm] <-> Ammonium [cytosol]

288. Ammonium diffusion extracellular to periplasm
   Ammonium [extracellular space] <-> Ammonium [periplasm]

289. NMN diffusion extracellular to periplasm
   NMN [extracellular space] <-> NMN [periplasm]

290. NMN permease, periplasmatic
   NMN [periplasm] -> NMN [cytosol]

291. Nitrite diffusion extracellular to periplasm
   Nitrite [extracellular space] <-> Nitrite [periplasm]

292. nitrite transport in via proton symport, reversible, periplasmatic
   H+ [periplasm] + Nitrite [periplasm] <-> H+ [cytosol] + Nitrite [cytosol]

293. Nitrate diffusion extracellular to periplasm
   Nitrate [extracellular space] <-> Nitrate [periplasm]

294. nitrate transport in via proton symport, periplasmatic
   H+ [periplasm] + Nitrate [periplasm] -> H+ [cytosol] + Nitrate [cytosol]

295. Nitrazepam, Benzalin, Neozepam diffusion extracellular to periplasm
   Nitrazepam, Benzalin, Neozepam [extracellular space] <-> Nitrazepam, Benzalin, Neozepam [periplasm]

296. Nitrazepam transport, reversible, hypothetical reaction, periplasmatic
   Nitrazepam, Benzalin, Neozepam [periplasm] <-> Nitrazepam, Benzalin, Neozepam [cytosol]

297. O2 transport in via diffusion, periplasmatic
   O2 [periplasm] -> O2 [cytosol]

298. O2 diffusion extracellular to periplasm
   O2 [extracellular space] <-> O2 [periplasm]

299. octadecanoate (n-C18:0) diffusion extracellular to periplasm
   octadecanoate (n-C18:0) [extracellular space] <-> octadecanoate (n-C18:0) [periplasm]

300. Octadecanoate transport via proton symport, periplasmatic
   H+ [periplasm] + octadecanoate (n-C18:0) [periplasm] -> H+ [cytosol] + octadecanoate (n-C18:0) [cytosol]

301. Oxalate secretion by diffusion, periplasmatic
   oxalate(2-) [cytosol] -> oxalate(2-) [periplasm]

302. oxalate(2-) diffusion extracellular to periplasm
   oxalate(2-) [extracellular space] <-> oxalate(2-) [periplasm]

303. Lead diffusion extracellular to periplasm
   Lead [extracellular space] <-> Lead [periplasm]

304. Lead (Pb+2) ABC transporter, periplasmatic
   ATP [cytosol] + H2O [cytosol] + Lead [cytosol] -> ADP [cytosol] + H+ [cytosol] + Lead [periplasm] + phosphate [cytosol]

305. Protoheme diffusion extracellular to periplasm
   Protoheme [extracellular space] <-> Protoheme [periplasm]

306. Heme transport via ABC system, periplasmatic
   ATP [cytosol] + H2O [cytosol] + Protoheme [periplasm] -> ADP [cytosol] + H+ [cytosol] + Protoheme [cytosol] + phosphate [cytosol]

307. L-phenylalanine diffusion extracellular to periplasm
   L-phenylalanine [extracellular space] <-> L-phenylalanine [periplasm]

308. L-phenylalanine reversible transport via proton symport, periplasmatic
   H+ [periplasm] + L-phenylalanine [periplasm] <-> H+ [cytosol] + L-phenylalanine [cytosol]

309. keto-phenylpyruvate diffusion extracellular to periplasm
   keto-phenylpyruvate [extracellular space] <-> keto-phenylpyruvate [periplasm]

310. Phenylpyruvate transport in via proton symport reversible, periplasmatic
   H+ [periplasm] + keto-phenylpyruvate [periplasm] <-> H+ [cytosol] + keto-phenylpyruvate [cytosol]

311. phosphate transport via ABC system, periplasmatic
   ATP [cytosol] + H2O [cytosol] + phosphate [periplasm] -> ADP [cytosol] + H+ [cytosol] + 2 phosphate [cytosol]

312. PIt6b irreversible, periplasmatic
   H+ [periplasm] + phosphate [periplasm] -> H+ [cytosol] + phosphate [cytosol]

313. PIt7ir, periplasmatic
   3 Sodium [periplasm] + phosphate [periplasm] -> 3 Sodium [cytosol] + phosphate [cytosol]

314. hydrogenphosphate diffusion extracellular to periplasm
   phosphate [extracellular space] <-> phosphate [periplasm]

315. (R)-Pantothenate diffusion extracellular to periplasm
   (R)-Pantothenate [extracellular space] <-> (R)-Pantothenate [periplasm]

316. Pantothenate sodium symporter, periplasmatic
   Sodium [periplasm] + (R)-Pantothenate [periplasm] -> Sodium [cytosol] + (R)-Pantothenate [cytosol]

317. Diphosphate exporter, periplasmatic
   Diphosphate [cytosol] -> Diphosphate [periplasm]

318. Diphosphate diffusion extracellular to periplasm
   Diphosphate [extracellular space] <-> Diphosphate [periplasm]

319. Phenylpropanoate diffusion extracellular to periplasm
   Phenylpropanoate [extracellular space] <-> Phenylpropanoate [periplasm]

320. 3-phenylpropionate transport via proton symport, reversible, periplasmatic
   H+ [periplasm] + Phenylpropanoate [periplasm] <-> H+ [cytosol] + Phenylpropanoate [cytosol]

321. L-proline diffusion extracellular to periplasm
   L-proline [extracellular space] <-> L-proline [periplasm]

322. Transport of Proline via Pat4, periplasmatic
   L-proline [periplasm] <-> L-proline [cytosol]

323. L-proline transport via ABC system, periplasmatic
   ATP [cytosol] + H2O [cytosol] + L-proline [periplasm] -> ADP [cytosol] + H+ [cytosol] + phosphate [cytosol] + L-proline [cytosol]

324. L proline transport in via proton symport, periplasmatic
   H+ [periplasm] + L-proline [periplasm] -> H+ [cytosol] + L-proline [cytosol]

325. Na+/Proline-L Symporter, periplasmatic
   Sodium [periplasm] + L-proline [periplasm] -> Sodium [cytosol] + L-proline [cytosol]

326. Putrescine diffusion extracellular to periplasm
   Putrescine [extracellular space] <-> Putrescine [periplasm]

327. Putrescine-ABC transport, periplasmatic, EC 3.6.3.31
   ATP [cytosol] + H2O [cytosol] + Putrescine [periplasm] -> ADP [cytosol] + H+ [cytosol] + phosphate [cytosol] + Putrescine [cytosol]

328. putrescine transport in via proton symport, periplasmatic
   H+ [periplasm] + Putrescine [periplasm] -> H+ [cytosol] + Putrescine [cytosol]

329. R406 diffusion extracellular to periplasm
   R406 [extracellular space] <-> R406 [periplasm]

330. R788 (Fostamatinib) diffusion extracellular to periplasm
   R788 (Fostamatinib) [extracellular space] <-> R788 (Fostamatinib) [periplasm]

331. Riboflavin diffusion extracellular to periplasm
   Riboflavin [extracellular space] <-> Riboflavin [periplasm]

332. riboflavin transport in via proton symport reversible, periplasmatic
   H+ [periplasm] + Riboflavin [periplasm] <-> H+ [cytosol] + Riboflavin [cytosol]

333. D-ribose diffusion extracellular to periplasm
   D-ribose [extracellular space] <-> D-ribose [periplasm]

334. D-ribose transport via ABC system, periplasmatic, EC 3.6.3.17
   ATP [cytosol] + H2O [cytosol] + D-ribose [periplasm] -> ADP [cytosol] + H+ [cytosol] + phosphate [cytosol] + D-ribose [cytosol]

335. D-ribose transport out via ABC system, periplasmatic
   ATP [cytosol] + H2O [cytosol] + D-ribose [cytosol] -> ADP [cytosol] + H+ [cytosol] + phosphate [cytosol] + D-ribose [periplasm]

336. Salicin diffusion extracellular to periplasm
   Salicin [extracellular space] <-> Salicin [periplasm]

337. salicin transport via PEP:Pyr PTS, periplasmatic
   Phosphoenolpyruvate [cytosol] + Salicin [periplasm] -> Pyruvate [cytosol] + Salicin 6-phosphate [cytosol]

338. D-glucitol diffusion extracellular to periplasm
   D-glucitol [extracellular space] <-> D-glucitol [periplasm]

339. D sorbitol transport via PEPPyr PTS, periplasmatic
   Phosphoenolpyruvate [cytosol] + D-glucitol [periplasm] -> Pyruvate [cytosol] + D-Sorbitol 6-phosphate [cytosol]

340. D sorbitol transport in via proton symport, periplasmatic
   H+ [periplasm] + D-glucitol [periplasm] <-> H+ [cytosol] + D-glucitol [cytosol]

341. D-serine diffusion extracellular to periplasm
   D-serine [extracellular space] <-> D-serine [periplasm]

342. d_Serine transport via proton symport, periplasmatic
   H+ [periplasm] + D-serine [periplasm] <-> H+ [cytosol] + D-serine [cytosol]

343. L-serine diffusion extracellular to periplasm
   L-serine [extracellular space] <-> L-serine [periplasm]

344. L-serine reversible transport via proton symport, periplasmatic
   H+ [periplasm] + L-serine [periplasm] <-> H+ [cytosol] + L-serine [cytosol]

345. Siroheme diffusion extracellular to periplasm
   Siroheme [extracellular space] <-> Siroheme [periplasm]

346. Siroheme transport via ABC system, periplasmatic
   ATP [cytosol] + H2O [cytosol] + Siroheme [periplasm] -> ADP [cytosol] + H+ [cytosol] + phosphate [cytosol] + Siroheme [cytosol]

347. sulfate diffusion extracellular to periplasm
   sulfate [extracellular space] <-> sulfate [periplasm]

348. sulfate transport via ABC system, periplasmatic, EC 3.6.3.25
   ATP [cytosol] + H2O [cytosol] + sulfate [periplasm] -> ADP [cytosol] + H+ [cytosol] + phosphate [cytosol] + sulfate [cytosol]

349. Spermidine diffusion extracellular to periplasm
   Spermidine [extracellular space] <-> Spermidine [periplasm]

350. spermidine transport via ABC system, periplasmatic, EC 3.6.3.31
   ATP [cytosol] + H2O [cytosol] + Spermidine [periplasm] -> ADP [cytosol] + H+ [cytosol] + phosphate [cytosol] + Spermidine [cytosol]

351. Sucrose diffusion extracellular to periplasm
   Sucrose [extracellular space] <-> Sucrose [periplasm]

352. sucrose transport via PEP:Pyr PTS, periplasmatic
   Phosphoenolpyruvate [cytosol] + Sucrose [periplasm] -> Pyruvate [cytosol] + Sucrose 6-phosphate [cytosol]

353. sulfoacetate diffusion extracellular to periplasm
   sulfoacetate [extracellular space] <-> sulfoacetate [periplasm]

354. sulfoacetate transport via ABC system, periplasmatic
   ATP [cytosol] + H2O [cytosol] + sulfoacetate [periplasm] -> ADP [cytosol] + H+ [cytosol] + phosphate [cytosol] + sulfoacetate [cytosol]

355. Taurine diffusion extracellular to periplasm
   Taurine [extracellular space] <-> Taurine [periplasm]

356. taurine transport via ABC system, periplasmatic, EC 3.6.3.36
   ATP [cytosol] + H2O [cytosol] + Taurine [periplasm] -> ADP [cytosol] + H+ [cytosol] + phosphate [cytosol] + Taurine [cytosol]

357. Thiamin diffusion extracellular to periplasm
   Thiamin [extracellular space] <-> Thiamin [periplasm]

358. thiamine transport via ABC system, periplasmatic
   ATP [cytosol] + H2O [cytosol] + Thiamin [periplasm] -> ADP [cytosol] + H+ [cytosol] + phosphate [cytosol] + Thiamin [cytosol]

359. Thiamine Transport in via Proton Antiport, periplasmatic
   H+ [cytosol] + Thiamin [periplasm] <-> H+ [periplasm] + Thiamin [cytosol]

360. Trimethylamine N-oxide diffusion extracellular to periplasm
   Trimethylamine N-oxide [extracellular space] <-> Trimethylamine N-oxide [periplasm]

361. trimethylamine diffusion extracellular to periplasm
   trimethylamine [extracellular space] <-> trimethylamine [periplasm]

362. Trimethylamine transport via proton symport, reversible, periplasmatic
   H+ [periplasm] + trimethylamine [periplasm] <-> H+ [cytosol] + trimethylamine [cytosol]

363. Trehalose diffusion extracellular to periplasm
   Trehalose [extracellular space] <-> Trehalose [periplasm]

364. trehalose transport via PEP:Pyr PTS, periplasmatic, EC 2.7.1.69
   Phosphoenolpyruvate [cytosol] + Trehalose [periplasm] -> Pyruvate [cytosol] + alpha,alpha-Trehalose 6-phosphate [cytosol]

365. L-tryptophan diffusion extracellular to periplasm
   L-tryptophan [extracellular space] <-> L-tryptophan [periplasm]

366. L-tryptophan reversible transport via proton symport, periplasmatic
   H+ [periplasm] + L-tryptophan [periplasm] <-> H+ [cytosol] + L-tryptophan [cytosol]

367. thiosulfate(2-) diffusion extracellular to periplasm
   thiosulfate(2-) [extracellular space] <-> thiosulfate(2-) [periplasm]

368. thiosulfate transport via ABC system, periplasmatic, EC 3.6.3.25
   ATP [cytosol] + H2O [cytosol] + thiosulfate(2-) [periplasm] -> ADP [cytosol] + H+ [cytosol] + phosphate [cytosol] + thiosulfate(2-) [cytosol]

369. tetradecanoate (n-C14:0) diffusion extracellular to periplasm
   tetradecanoate (n-C14:0) [extracellular space] <-> tetradecanoate (n-C14:0) [periplasm]

370. Tetradecanoate transport via proton symport, periplasmatic
   H+ [periplasm] + tetradecanoate (n-C14:0) [periplasm] -> H+ [cytosol] + tetradecanoate (n-C14:0) [cytosol]

371. L-tyrosine diffusion extracellular to periplasm
   L-tyrosine [extracellular space] <-> L-tyrosine [periplasm]

372. uracil diffusion extracellular to periplasm
   uracil [extracellular space] <-> uracil [periplasm]

373. uracil transport in via proton symport, periplasmatic
   H+ [periplasm] + uracil [periplasm] -> H+ [cytosol] + uracil [cytosol]

374. L-valine diffusion extracellular to periplasm
   L-valine [extracellular space] <-> L-valine [periplasm]

375. L-valine transport via ABC system, periplasmatic
   ATP [cytosol] + H2O [cytosol] + L-valine [periplasm] -> ADP [cytosol] + H+ [cytosol] + phosphate [cytosol] + L-valine [cytosol]

376. L-valine reversible transport via proton symport, periplasmatic
   H+ [periplasm] + L-valine [periplasm] <-> H+ [cytosol] + L-valine [cytosol]

377. Xanthine diffusion extracellular to periplasm
   Xanthine [extracellular space] <-> Xanthine [periplasm]

378. xanthine transport in via proton symport, periplasmatic
   H+ [periplasm] + Xanthine [periplasm] -> H+ [cytosol] + Xanthine [cytosol]

379. xanthosine diffusion extracellular to periplasm
   xanthosine [extracellular space] <-> xanthosine [periplasm]

380. Xanthosine transport via proton symport (periplasm), periplasmatic
   H+ [periplasm] + xanthosine [periplasm] <-> H+ [cytosol] + xanthosine [cytosol]

381. aldehydo-D-xylose diffusion extracellular to periplasm
   aldehydo-D-xylose [extracellular space] <-> aldehydo-D-xylose [periplasm]

382. D-xylose transport via ABC system, periplasmatic
   ATP [cytosol] + H2O [cytosol] + aldehydo-D-xylose [periplasm] -> ADP [cytosol] + H+ [cytosol] + phosphate [cytosol] + aldehydo-D-xylose [cytosol]

Subsystem: Transport, periplasmatic